Biosynthesis of cofactors - Methylotuvimicrobium alcaliphilum (part 1 of 2)
KEGG pathway mah01240
Organism: Methylotuvimicrobium alcaliphilum (Prokaryotes > Bacteria > other Gammaproteobacteria > Methylotuvimicrobium)
Projected from a reference pathway through KEGG orthologs, so not all of it need apply to this organism.
Class: Pathway map

Heme biosynthesis, plants and bacteria, glutamate => heme (module M00121, complete in this genome)
(1) L-Glutamate => L-Glutamyl-tRNA(Glu). tRNA(Glu) + L-Glutamate + ATP <=> L-Glutamyl-tRNA(Glu) + Diphosphate + AMP (R05578, EC 6.1.1.17). Catalysed by glutamyl-tRNA synthetase: gltX (MEALZ_1140).
(2) L-Glutamyl-tRNA(Glu) => (S)-4-Amino-5-oxopentanoate. L-Glutamyl-tRNA(Glu) + NADPH + H+ <=> (S)-4-Amino-5-oxopentanoate + tRNA(Glu) + NADP+ (R04109, EC 1.2.1.70). Catalysed by glutamyl-tRNA reductase: hemA (MEALZ_3373).
(3) (S)-4-Amino-5-oxopentanoate => 5-Aminolevulinate. 5-Aminolevulinate <=> (S)-4-Amino-5-oxopentanoate (R02272, EC 5.4.3.8). Catalysed by glutamate-1-semialdehyde 2,1-aminomutase: hemL (MEALZ_3556).
(4) 5-Aminolevulinate => Porphobilinogen. 2 5-Aminolevulinate <=> Porphobilinogen + 2 H2O (R00036, EC 4.2.1.24). Catalysed by porphobilinogen synthase: hemB (MEALZ_3467).
(5) Porphobilinogen => Hydroxymethylbilane. 4 Porphobilinogen + H2O <=> Hydroxymethylbilane + 4 Ammonia (R00084, EC 2.5.1.61). Catalysed by hydroxymethylbilane synthase: hemC (MEALZ_3074).
(6) Hydroxymethylbilane => Uroporphyrinogen III. Hydroxymethylbilane <=> Uroporphyrinogen III + H2O (R03165, EC 4.2.1.75). Catalysed by uroporphyrinogen-III synthase: MEALZ_3073.
(7) Uroporphyrinogen III => Coproporphyrinogen III. Uroporphyrinogen III <=> Coproporphyrinogen III + 4 CO2 (R03197, EC 4.1.1.37). Catalysed by uroporphyrinogen decarboxylase: hemE (MEALZ_3232).
(8) Coproporphyrinogen III => Protoporphyrinogen IX. Coproporphyrinogen III + Oxygen <=> Protoporphyrinogen IX + 2 CO2 + 2 H2O (R03220, EC 1.3.3.3). Catalysed by coproporphyrinogen III oxidase: hemF (MEALZ_3534). Alternatively: Coproporphyrinogen III + 2 S-Adenosyl-L-methionine <=> Protoporphyrinogen IX + 2 CO2 + 2 L-Methionine + 2 5'-Deoxyadenosine (R06895, EC 1.3.98.3). Catalysed by oxygen-independent coproporphyrinogen III oxidase: hemN (MEALZ_2502).
(9) Protoporphyrinogen IX => Protoporphyrin. Protoporphyrinogen IX + 3 Acceptor <=> Protoporphyrin + 3 Reduced acceptor (R12605, EC 1.3.99.-). Catalysed by protoporphyrinogen IX oxidase: Conserved hypothetical protein (MEALZ_1029), MEALZ_1168.
(10) Protoporphyrin => Heme. Protoporphyrin + Fe2+ <=> Heme + 2 H+ (R00310, EC 4.98.1.1). Catalysed by protoporphyrin/coproporphyrin ferrochelatase: hemH (MEALZ_3642).

Cobalamin biosynthesis, cobyrinate a,c-diamide => cobalamin (module M00122, complete in this genome)
(1) Cob(II)yrinate a,c diamide => Adenosyl cobyrinate a,c diamide. 2 ATP + 2 Cob(II)yrinate a,c diamide + [Reduced NADPH---hemoprotein reductase] <=> 2 Triphosphate + 2 Adenosyl cobyrinate a,c diamide + [Oxidized NADPH---hemoprotein reductase] (R12184, EC 2.5.1.17). Catalysed by cob(I)alamin adenosyltransferase: cobO (MEALZ_2459).
(2) Adenosyl cobyrinate a,c diamide => Adenosyl cobyrinate hexaamide. Adenosyl cobyrinate a,c diamide + 4 L-Glutamine + 4 ATP + 4 H2O <=> Adenosyl cobyrinate hexaamide + 4 L-Glutamate + 4 Orthophosphate + 4 ADP (R05225, EC 6.3.5.10). Catalysed by adenosylcobyric acid synthase: cobQ (MEALZ_0946).
(3) Adenosyl cobyrinate hexaamide => Adenosyl cobinamide. ATP + Adenosyl cobyrinate hexaamide + (R)-1-Aminopropan-2-ol <=> ADP + Orthophosphate + Adenosyl cobinamide (R07302, EC 6.3.1.10). Catalysed by adenosylcobinamide-phosphate synthase: cobD (MEALZ_0956).
(4) Adenosyl cobinamide => Adenosyl cobinamide phosphate. Adenosyl cobinamide + ATP <=> Adenosyl cobinamide phosphate + ADP (R05221, EC 2.7.1.156). Catalysed by adenosylcobinamide kinase / adenosylcobinamide-phosphate guanylyltransferase: MEALZ_0945. Alternatively: Adenosyl cobinamide + GTP <=> Adenosyl cobinamide phosphate + GDP (R06558, EC 2.7.1.156). Catalysed by adenosylcobinamide kinase / adenosylcobinamide-phosphate guanylyltransferase: MEALZ_0945.
Alternative to steps 3-4: Adenosyl cobyrinate hexaamide => Adenosyl cobinamide phosphate. Adenosyl cobyrinate hexaamide + D-1-Aminopropan-2-ol O-phosphate + ATP <=> Adenosyl cobinamide phosphate + ADP + Orthophosphate (R06529, EC 6.3.1.10). Catalysed by adenosylcobinamide-phosphate synthase: cobD.
(5) Adenosyl cobinamide phosphate => Adenosine-GDP-cobinamide. Adenosyl cobinamide phosphate + GTP <=> Adenosine-GDP-cobinamide + Diphosphate (R05222, EC 2.7.7.62). Catalysed by adenosylcobinamide kinase / adenosylcobinamide-phosphate guanylyltransferase: MEALZ_0945.
(6) New starting compound: Dimethylbenzimidazole => N1-(5-Phospho-alpha-D-ribosyl)-5,6-dimethylbenzimidazole. Nicotinate D-ribonucleotide + Dimethylbenzimidazole <=> Nicotinate + N1-(5-Phospho-alpha-D-ribosyl)-5,6-dimethylbenzimidazole + H+ (R04148, EC 2.4.2.21). Catalysed by nicotinate-nucleotide--dimethylbenzimidazole phosphoribosyltransferase: cobT (MEALZ_0953).
(7) N1-(5-Phospho-alpha-D-ribosyl)-5,6-dimethylbenzimidazole => alpha-Ribazole. N1-(5-Phospho-alpha-D-ribosyl)-5,6-dimethylbenzimidazole + H2O <=> alpha-Ribazole + Orthophosphate (R04594, EC 3.1.3.73). Catalysed by alpha-ribazole phosphatase: MEALZ_0947.
(8) Adenosine-GDP-cobinamide + alpha-Ribazole => Cobamide coenzyme. Cobamide coenzyme + GMP <=> Adenosine-GDP-cobinamide + alpha-Ribazole (R05223, EC 2.7.8.26). Catalysed by adenosylcobinamide-GDP ribazoletransferase: cobS (MEALZ_0948).

Pimeloyl-ACP biosynthesis, BioC-BioH pathway, malonyl-ACP => pimeloyl-ACP (module M00572, complete in this genome)
(1) Malonyl-[acyl-carrier protein] => Malonyl-[acp] methyl ester. S-Adenosyl-L-methionine + Malonyl-[acyl-carrier protein] <=> S-Adenosyl-L-homocysteine + Malonyl-[acp] methyl ester (R09543, EC 2.1.1.197). Catalysed by malonyl-CoA O-methyltransferase: MEALZ_2318.
(2) Malonyl-[acp] methyl ester => 3-Ketoglutaryl-[acp] methyl ester. Malonyl-[acp] methyl ester + Malonyl-[acyl-carrier protein] <=> 3-Ketoglutaryl-[acp] methyl ester + CO2 + Acyl-carrier protein (R10115, EC 2.3.1.179, 2.3.1.41). Catalysed by 3-oxoacyl-[acyl-carrier-protein] synthase I: MEALZ_0262, MEALZ_1948, fabB (MEALZ_2623); 3-oxoacyl-[acyl-carrier-protein] synthase II: MEALZ_0265, fabF (MEALZ_2025).
(3) 3-Ketoglutaryl-[acp] methyl ester => 3-Hydroxyglutaryl-[acp] methyl ester. 3-Ketoglutaryl-[acp] methyl ester + NADPH + H+ <=> 3-Hydroxyglutaryl-[acp] methyl ester + NADP+ (R10116, EC 1.1.1.100). Catalysed by 3-oxoacyl-[acyl-carrier protein] reductase: fabG (MEALZ_0264), fabG (MEALZ_2027).
(4) 3-Hydroxyglutaryl-[acp] methyl ester => Enoylglutaryl-[acp] methyl ester. 3-Hydroxyglutaryl-[acp] methyl ester <=> Enoylglutaryl-[acp] methyl ester + H2O (R10117, EC 4.2.1.59). Catalysed by 3-hydroxyacyl-[acyl-carrier-protein] dehydratase: fabZ (MEALZ_3124).
(5) Enoylglutaryl-[acp] methyl ester => Glutaryl-[acp] methyl ester. Enoylglutaryl-[acp] methyl ester + NADPH + H+ <=> Glutaryl-[acp] methyl ester + NADP+ (R10118, EC 1.3.1.10). Catalysed by enoyl-[acyl-carrier protein] reductase I: fabI (MEALZ_3043).
(6) Glutaryl-[acp] methyl ester => 3-Ketopimeloyl-[acp] methyl ester. Glutaryl-[acp] methyl ester + Malonyl-[acyl-carrier protein] <=> 3-Ketopimeloyl-[acp] methyl ester + CO2 + Acyl-carrier protein (R10119, EC 2.3.1.179, 2.3.1.41). Catalysed by 3-oxoacyl-[acyl-carrier-protein] synthase I: MEALZ_0262, MEALZ_1948, fabB; 3-oxoacyl-[acyl-carrier-protein] synthase II: MEALZ_0265, fabF.
(7) 3-Ketopimeloyl-[acp] methyl ester => 3-Hydroxypimeloyl-[acp] methyl ester. 3-Ketopimeloyl-[acp] methyl ester + NADPH + H+ <=> 3-Hydroxypimeloyl-[acp] methyl ester + NADP+ (R10120, EC 1.1.1.100). Catalysed by 3-oxoacyl-[acyl-carrier protein] reductase: fabG.
(8) 3-Hydroxypimeloyl-[acp] methyl ester => Enoylpimeloyl-[acp] methyl ester. 3-Hydroxypimeloyl-[acp] methyl ester <=> Enoylpimeloyl-[acp] methyl ester + H2O (R10121, EC 4.2.1.59). Catalysed by 3-hydroxyacyl-[acyl-carrier-protein] dehydratase: fabZ.
(9) Enoylpimeloyl-[acp] methyl ester => Pimeloyl-[acyl-carrier protein] methyl ester. Enoylpimeloyl-[acp] methyl ester + NADPH + H+ <=> Pimeloyl-[acyl-carrier protein] methyl ester + NADP+ (R10122, EC 1.3.1.10). Catalysed by enoyl-[acyl-carrier protein] reductase I: fabI.
(10) Pimeloyl-[acyl-carrier protein] methyl ester => Pimeloyl-[acyl-carrier protein]. Pimeloyl-[acyl-carrier protein] methyl ester + H2O <=> Pimeloyl-[acyl-carrier protein] + Methanol (R09725, EC 3.1.1.85). Catalysed by pimeloyl-[acyl-carrier protein] methyl ester esterase: bioH (MEALZ_2319).

Ubiquinone biosynthesis, prokaryotes, chorismate (+ polyprenyl-PP) => ubiquinol (module M00117, complete in this genome)
(1) Chorismate <=> 4-Hydroxybenzoate. 4-Hydroxybenzoate + Pyruvate <=> Chorismate (R01302, EC 4.1.3.40). Catalysed by chorismate lyase: ubiC (MEALZ_3554).
(2) 4-Hydroxybenzoate + all-trans-Polyprenyl diphosphate => 4-Hydroxy-3-polyprenylbenzoate. all-trans-Polyprenyl diphosphate + 4-Hydroxybenzoate <=> 4-Hydroxy-3-polyprenylbenzoate + Diphosphate (R05000, EC 2.5.1.39). Catalysed by 4-hydroxybenzoate polyprenyltransferase: ubiA (MEALZ_0780).
(3) 4-Hydroxy-3-polyprenylbenzoate => 2-Polyprenylphenol. 2-Polyprenylphenol + CO2 <=> 4-Hydroxy-3-polyprenylbenzoate (R04985, EC 4.1.1.98). Catalysed by 4-hydroxy-3-polyprenylbenzoate decarboxylase: ubiD (MEALZ_2049); flavin prenyltransferase: ubiX (MEALZ_0591).
(4) 2-Polyprenylphenol => 2-Polyprenyl-6-hydroxyphenol. 2-Polyprenylphenol + NADPH + H+ + Oxygen <=> 2-Polyprenyl-6-hydroxyphenol + NADP+ + H2O (R08768, EC 1.14.13.240). Catalysed by 2-polyprenylphenol 6-hydroxylase: visC (MEALZ_3295).
(5) 2-Polyprenyl-6-hydroxyphenol => 2-Polyprenyl-6-methoxyphenol. 2-Polyprenyl-6-hydroxyphenol + S-Adenosyl-L-methionine <=> 2-Polyprenyl-6-methoxyphenol + S-Adenosyl-L-homocysteine (R08769, EC 2.1.1.222). Catalysed by 2-polyprenyl-6-hydroxyphenyl methylase / 3-demethylubiquinone-9 3-methyltransferase: ubiG (MEALZ_1496).
(6) 2-Polyprenyl-6-methoxyphenol => 2-Methoxy-6-all-trans-polyprenyl-1,4-benzoquinol. 2-Polyprenyl-6-methoxyphenol + Oxygen <=> 2-Methoxy-6-all-trans-polyprenyl-1,4-benzoquinol + H2O (R12658, EC 1.14.13.-). Catalysed by 2-octaprenyl-6-methoxyphenol hydroxylase: MEALZ_3296.
(7) 2-Methoxy-6-all-trans-polyprenyl-1,4-benzoquinol => 5-Methoxy-2-methyl-3-(all-trans-polyprenyl)benzene-1,4-diol. S-Adenosyl-L-methionine + 2-Methoxy-6-all-trans-polyprenyl-1,4-benzoquinol <=> S-Adenosyl-L-homocysteine + 5-Methoxy-2-methyl-3-(all-trans-polyprenyl)benzene-1,4-diol (R09737, EC 2.1.1.201). Catalysed by demethylmenaquinone methyltransferase / 2-methoxy-6-polyprenyl-1,4-benzoquinol methylase: ubiE (MEALZ_3546).
(8) 5-Methoxy-2-methyl-3-(all-trans-polyprenyl)benzene-1,4-diol => 3-Demethylubiquinol. 5-Methoxy-2-methyl-3-(all-trans-polyprenyl)benzene-1,4-diol + Reduced acceptor + Oxygen <=> 3-Demethylubiquinol + Acceptor + H2O (R12067, EC 1.14.99.60). Catalysed by 3-demethoxyubiquinol 3-hydroxylase: ubiF (MEALZ_2967).
(9) 3-Demethylubiquinol => Ubiquinol. S-Adenosyl-L-methionine + 3-Demethylubiquinol <=> S-Adenosyl-L-homocysteine + Ubiquinol (R12657, EC 2.1.1.64). Catalysed by 2-polyprenyl-6-hydroxyphenyl methylase / 3-demethylubiquinone-9 3-methyltransferase: ubiG.

Siroheme biosynthesis, glutamyl-tRNA => siroheme (module M00846, complete in this genome)
(1) L-Glutamyl-tRNA(Glu) => (S)-4-Amino-5-oxopentanoate. Reaction R04109 (hemA), as in step 2 of module M00121.
(2) (S)-4-Amino-5-oxopentanoate => 5-Aminolevulinate. Reaction R02272 (hemL), as in step 3 of module M00121.
(3) 5-Aminolevulinate => Porphobilinogen. Reaction R00036 (hemB), as in step 4 of module M00121.
(4) Porphobilinogen => Hydroxymethylbilane. Reaction R00084 (hemC), as in step 5 of module M00121.
(5) Hydroxymethylbilane => Uroporphyrinogen III. Reaction R03165 (MEALZ_3073), as in step 6 of module M00121.
(6) Uroporphyrinogen III => Precorrin 2. 2 S-Adenosyl-L-methionine + Uroporphyrinogen III <=> 2 S-Adenosyl-L-homocysteine + Precorrin 2 (R03194, EC 2.1.1.107). Catalysed by uroporphyrin-III C-methyltransferase / precorrin-2 dehydrogenase / sirohydrochlorin ferrochelatase: cysG (MEALZ_1510), cysG (MEALZ_2640); uroporphyrin-III C-methyltransferase: MEALZ_3072.
(7) Precorrin 2 => Sirohydrochlorin. Precorrin 2 + NAD+ <=> Sirohydrochlorin + NADH + H+ (R03947, EC 1.3.1.76). Catalysed by uroporphyrin-III C-methyltransferase / precorrin-2 dehydrogenase / sirohydrochlorin ferrochelatase: cysG.
(8) Sirohydrochlorin => Siroheme. Siroheme + 2 H+ <=> Fe2+ + Sirohydrochlorin (R02864, EC 4.99.1.4). Catalysed by uroporphyrin-III C-methyltransferase / precorrin-2 dehydrogenase / sirohydrochlorin ferrochelatase: cysG.

Tetrahydrofolate biosynthesis, GTP => THF (module M00126, complete in this genome)
(1) GTP => Formamidopyrimidine nucleoside triphosphate. GTP + H2O <=> Formamidopyrimidine nucleoside triphosphate (R00428, EC 3.5.4.16). Catalysed by GTP cyclohydrolase IA: folE (MEALZ_2038); GTP cyclohydrolase IB: MEALZ_0831.
(2) Formamidopyrimidine nucleoside triphosphate => 2,5-Diaminopyrimidine nucleoside triphosphate. Formamidopyrimidine nucleoside triphosphate + H2O <=> 2,5-Diaminopyrimidine nucleoside triphosphate + Formate (R05046, EC 3.5.4.16). Catalysed by GTP cyclohydrolase IA: folE; GTP cyclohydrolase IB: MEALZ_0831.
(3) 2,5-Diaminopyrimidine nucleoside triphosphate <=> 2,5-Diamino-6-(5'-triphosphoryl-3',4'-trihydroxy-2'-oxopentyl)-amino-4-oxopyrimidine (R05048, EC 3.5.4.16). Catalysed by GTP cyclohydrolase IA: folE; GTP cyclohydrolase IB: MEALZ_0831.
(4) 2,5-Diamino-6-(5'-triphosphoryl-3',4'-trihydroxy-2'-oxopentyl)-amino-4-oxopyrimidine => 7,8-Dihydroneopterin 3'-triphosphate. 7,8-Dihydroneopterin 3'-triphosphate + H2O <=> 2,5-Diamino-6-(5'-triphosphoryl-3',4'-trihydroxy-2'-oxopentyl)-amino-4-oxopyrimidine (R04639, EC 3.5.4.16). Catalysed by GTP cyclohydrolase IA: folE; GTP cyclohydrolase IB: MEALZ_0831.
(5) 7,8-Dihydroneopterin 3'-triphosphate => Dihydroneopterin phosphate. Reaction R04638. No gene is listed for this step.
(6) Dihydroneopterin phosphate => 7,8-Dihydroneopterin. Reaction R04621. No gene is listed for this step.
Alternative to steps 5-6: 7,8-Dihydroneopterin 3'-triphosphate => 7,8-Dihydroneopterin. 7,8-Dihydroneopterin 3'-triphosphate + 3 H2O <=> 7,8-Dihydroneopterin + 3 Orthophosphate (R04620, EC 3.1.3.1). Catalysed by alkaline phosphatase: MEALZ_3570.
(7) 7,8-Dihydroneopterin => 6-(Hydroxymethyl)-7,8-dihydropterin. 7,8-Dihydroneopterin <=> Glycolaldehyde + 6-(Hydroxymethyl)-7,8-dihydropterin (R03504, EC 4.1.2.25). Catalysed by 7,8-dihydroneopterin aldolase/epimerase/oxygenase: folB (MEALZ_0086).
(8) 6-(Hydroxymethyl)-7,8-dihydropterin => 6-Hydroxymethyl-7,8-dihydropterin diphosphate. ATP + 6-(Hydroxymethyl)-7,8-dihydropterin <=> AMP + 6-Hydroxymethyl-7,8-dihydropterin diphosphate (R03503, EC 2.7.6.3). Catalysed by 2-amino-4-hydroxy-6-hydroxymethyldihydropteridine diphosphokinase: MEALZ_0085, folK (MEALZ_0668).
(9) From the product of step 7: 6-(Hydroxymethyl)-7,8-dihydropterin => Dihydropteroate. 6-(Hydroxymethyl)-7,8-dihydropterin + 4-Aminobenzoate <=> Dihydropteroate + H2O (R03066, EC 2.5.1.15). Catalysed by dihydropteroate synthase: sul (MEALZ_1627).
(10) From the product of step 8: 6-Hydroxymethyl-7,8-dihydropterin diphosphate => Dihydropteroate. 6-Hydroxymethyl-7,8-dihydropterin diphosphate + 4-Aminobenzoate <=> Diphosphate + Dihydropteroate (R03067, EC 2.5.1.15). Catalysed by dihydropteroate synthase: sul.
(11) Dihydropteroate => Dihydrofolate. ATP + Dihydropteroate + L-Glutamate <=> ADP + Orthophosphate + Dihydrofolate (R02237, EC 6.3.2.12, 6.3.2.17). Catalysed by dihydrofolate synthase / folylpolyglutamate synthase: folC (MEALZ_1486).
(12) Dihydrofolate <=> Tetrahydrofolate. Tetrahydrofolate + NAD+ <=> Dihydrofolate + NADH + H+ (R00936, EC 1.5.1.3). Catalysed by dihydrofolate reductase: dfrA (MEALZ_3832). Alternatively: Tetrahydrofolate + NADP+ <=> Dihydrofolate + NADPH + H+ (R00939, EC 1.5.1.3). Catalysed by dihydrofolate reductase: dfrA.

Pyrimidine ribonucleotide biosynthesis, UMP => UDP/UTP,CDP/CTP (module M00052, complete in this genome)
(1) UMP <=> UDP. ATP + UMP <=> ADP + UDP (R00158, EC 2.7.4.22). Catalysed by uridylate kinase: pyrH (MEALZ_2960).
(2) UDP <=> UTP. ATP + UDP <=> ADP + UTP (R00156, EC 2.7.4.6). Catalysed by nucleoside-diphosphate kinase: ndk (MEALZ_0500).
(3) UTP => CTP. ATP + UTP + Ammonia <=> ADP + Orthophosphate + CTP (R00571, EC 6.3.4.2). Catalysed by CTP synthase: pyrG (MEALZ_1460). Alternatively: ATP + UTP + L-Glutamine + H2O <=> ADP + Orthophosphate + CTP + L-Glutamate (R00573, EC 6.3.4.2). Catalysed by CTP synthase: pyrG.
(4) CTP <=> CDP. ATP + CDP <=> ADP + CTP (R00570, EC 2.7.4.6). Catalysed by nucleoside-diphosphate kinase: ndk.

NAD biosynthesis, aspartate => quinolinate => NAD (module M00115, complete in this genome)
(1) L-Aspartate => Iminoaspartate. L-Aspartate + Oxygen <=> Iminoaspartate + Hydrogen peroxide (R00481, EC 1.4.3.16). Catalysed by L-aspartate oxidase: nadB (MEALZ_0580).
(2) Iminoaspartate => Quinolinate. Quinolinate + 2 H2O + Orthophosphate <=> Iminoaspartate + Glycerone phosphate (R04292, EC 2.5.1.72). Catalysed by quinolinate synthase: nadA (MEALZ_2234).
(3) Quinolinate => Nicotinate D-ribonucleotide. Nicotinate D-ribonucleotide + Diphosphate + CO2 <=> Quinolinate + 5-Phospho-alpha-D-ribose 1-diphosphate (R03348, EC 2.4.2.19). Catalysed by nicotinate-nucleotide pyrophosphorylase (carboxylating): nadC (MEALZ_3580).
(4) Nicotinate D-ribonucleotide => Deamino-NAD+. ATP + Nicotinate D-ribonucleotide <=> Diphosphate + Deamino-NAD+ (R03005, EC 2.7.7.18). Catalysed by nicotinate-nucleotide adenylyltransferase: nadD (MEALZ_1846).
(5) Deamino-NAD+ => NAD+. ATP + Deamino-NAD+ + L-Glutamine + H2O <=> AMP + Diphosphate + NAD+ + L-Glutamate (R00257, EC 6.3.5.1). Catalysed by NAD+ synthase (glutamine-hydrolysing): nadE (MEALZ_0876).

Pantothenate biosynthesis, valine/L-aspartate => pantothenate (module M00119, complete in this genome)
(1) L-Valine <=> 3-Methyl-2-oxobutanoic acid. L-Valine + 2-Oxoglutarate <=> 3-Methyl-2-oxobutanoic acid + L-Glutamate (R01214, EC 2.6.1.42). Catalysed by branched-chain amino acid aminotransferase: ilvE (MEALZ_2665).
(2) 3-Methyl-2-oxobutanoic acid => 2-Dehydropantoate. 5,10-Methylenetetrahydrofolate + 3-Methyl-2-oxobutanoic acid + H2O <=> Tetrahydrofolate + 2-Dehydropantoate (R01226, EC 2.1.2.11). Catalysed by 3-methyl-2-oxobutanoate hydroxymethyltransferase: panB (MEALZ_0667).
(3) 2-Dehydropantoate => (R)-Pantoate. (R)-Pantoate + NADP+ <=> 2-Dehydropantoate + NADPH + H+ (R02472, EC 1.1.1.169). Catalysed by 2-dehydropantoate 2-reductase: MEALZ_0776.
(4) New starting compound: L-Aspartate => beta-Alanine. L-Aspartate <=> beta-Alanine + CO2 (R00489, EC 4.1.1.11). Catalysed by aspartate 1-decarboxylase: panD (MEALZ_0665).
(5) (R)-Pantoate + beta-Alanine => Pantothenate. ATP + (R)-Pantoate + beta-Alanine <=> AMP + Diphosphate + Pantothenate (R02473, EC 6.3.2.1). Catalysed by pantoate--beta-alanine ligase: panC (MEALZ_0666).

Coenzyme A biosynthesis, pantothenate => CoA (module M00120, complete in this genome)
(1) Pantothenate => D-4'-Phosphopantothenate. ATP + Pantothenate <=> ADP + D-4'-Phosphopantothenate (R03018, EC 2.7.1.33). Catalysed by type III pantothenate kinase: MEALZ_1919.
(2) D-4'-Phosphopantothenate => (R)-4'-Phosphopantothenoyl-L-cysteine. CTP + D-4'-Phosphopantothenate + L-Cysteine <=> CMP + Diphosphate + (R)-4'-Phosphopantothenoyl-L-cysteine (R04231, EC 6.3.2.5). Catalysed by phosphopantothenoylcysteine decarboxylase / phosphopantothenate---cysteine ligase: coaB (MEALZ_0130).
(3) (R)-4'-Phosphopantothenoyl-L-cysteine => Pantetheine 4'-phosphate. (R)-4'-Phosphopantothenoyl-L-cysteine <=> Pantetheine 4'-phosphate + CO2 (R03269, EC 4.1.1.36). Catalysed by phosphopantothenoylcysteine decarboxylase / phosphopantothenate---cysteine ligase: coaB.
(4) Pantetheine 4'-phosphate => Dephospho-CoA. ATP + Pantetheine 4'-phosphate <=> Diphosphate + Dephospho-CoA (R03035, EC 2.7.7.3). Catalysed by pantetheine-phosphate adenylyltransferase: coaD (MEALZ_0928).
(5) Dephospho-CoA => CoA. ATP + Dephospho-CoA <=> ADP + CoA (R00130, EC 2.7.1.24). Catalysed by dephospho-CoA kinase: coaE (MEALZ_0681).

Biotin biosynthesis, pimeloyl-ACP/CoA => biotin (module M00123, complete in this genome)
(1) Pimeloyl-[acyl-carrier protein] => 8-Amino-7-oxononanoate. Pimeloyl-[acyl-carrier protein] + L-Alanine <=> 8-Amino-7-oxononanoate + Acyl-carrier protein + CO2 (R10124, EC 2.3.1.47). Catalysed by 8-amino-7-oxononanoate synthase: bioF (MEALZ_2320).
(2) New starting compound: Pimeloyl-CoA => 8-Amino-7-oxononanoate. Pimeloyl-CoA + L-Alanine <=> 8-Amino-7-oxononanoate + CoA + CO2 (R03210, EC 2.3.1.47). Catalysed by 8-amino-7-oxononanoate synthase: bioF.
(3) 8-Amino-7-oxononanoate => 7,8-Diaminononanoate. S-Adenosyl-L-methionine + 8-Amino-7-oxononanoate <=> S-Adenosyl-4-methylthio-2-oxobutanoate + 7,8-Diaminononanoate (R03231, EC 2.6.1.62). Catalysed by adenosylmethionine---8-amino-7-oxononanoate aminotransferase: bioA (MEALZ_1448).
(4) 7,8-Diaminononanoate => Dethiobiotin. ATP + 7,8-Diaminononanoate + CO2 <=> ADP + Orthophosphate + Dethiobiotin (R03182, EC 6.3.3.3). Catalysed by dethiobiotin synthetase: bioD (MEALZ_2317).
(5) Dethiobiotin => Biotin. Dethiobiotin + Sulfur donor + 2 S-Adenosyl-L-methionine + 2 e- + 2 H+ <=> Biotin + 2 L-Methionine + 2 5'-Deoxyadenosine (R01078, EC 2.8.1.6). Catalysed by biotin synthase: bioB (MEALZ_2321).

Molybdenum cofactor biosynthesis, GTP => molybdenum cofactor (module M00880, complete in this genome)
(1) GTP => (8S)-3',8-Cyclo-7,8-dihydroguanosine 5'-triphosphate. GTP + S-Adenosyl-L-methionine + Reduced acceptor <=> (8S)-3',8-Cyclo-7,8-dihydroguanosine 5'-triphosphate + 5'-Deoxyadenosine + L-Methionine + Acceptor (R09394, EC 4.1.99.22). Catalysed by GTP 3',8-cyclase: moaA (MEALZ_0541).
(2) (8S)-3',8-Cyclo-7,8-dihydroguanosine 5'-triphosphate => Precursor Z. (8S)-3',8-Cyclo-7,8-dihydroguanosine 5'-triphosphate + H2O <=> Precursor Z + Diphosphate (R11372, EC 4.6.1.17). Catalysed by cyclic pyranopterin monophosphate synthase: moaC (MEALZ_3321).
(3) Precursor Z => Molybdopterin. Precursor Z + 2 Thiocarboxy-[sulfur-carrier protein] <=> Molybdopterin + 2 Sulfur-carrier protein (R09395, EC 2.8.1.12). Catalysed by molybdopterin synthase catalytic subunit: moaE (MEALZ_3319).
(4) Molybdopterin => Adenylated molybdopterin. ATP + Molybdopterin <=> Diphosphate + Adenylated molybdopterin (R09726, EC 2.7.7.75). Catalysed by molybdopterin adenylyltransferase: moaB (MEALZ_3877).
(5) Adenylated molybdopterin => Molybdoenzyme molybdenum cofactor. Adenylated molybdopterin + Molybdate <=> Molybdoenzyme molybdenum cofactor + AMP + H2O (R09735, EC 2.10.1.1). Catalysed by molybdopterin molybdotransferase: moeA (MEALZ_1317), moeA (MEALZ_1585).

Adenine ribonucleotide biosynthesis, IMP => ADP,ATP (module M00049, complete in this genome)
(1) IMP => N6-(1,2-Dicarboxyethyl)-AMP. GTP + IMP + L-Aspartate <=> GDP + Orthophosphate + N6-(1,2-Dicarboxyethyl)-AMP (R01135, EC 6.3.4.4). Catalysed by adenylosuccinate synthase: purA (MEALZ_3058).
(2) N6-(1,2-Dicarboxyethyl)-AMP => AMP. N6-(1,2-Dicarboxyethyl)-AMP <=> Fumarate + AMP (R01083, EC 4.3.2.2). Catalysed by adenylosuccinate lyase: purB (MEALZ_2596).
(3) AMP => ADP. ATP + AMP <=> 2 ADP (R00127, EC 2.7.4.3). Catalysed by adenylate kinase: adk (MEALZ_3530).
(4) ADP => ATP. ATP + NDP <=> ADP + Nucleoside triphosphate (R00331, EC 2.7.4.6). Catalysed by nucleoside-diphosphate kinase: ndk.

C1-unit interconversion, prokaryotes (module M00140, complete in this genome)
(1) Tetrahydrofolate => 5,10-Methylenetetrahydrofolate. 5,10-Methylenetetrahydrofolate + Glycine + H2O <=> Tetrahydrofolate + L-Serine (R00945, EC 2.1.2.1). Catalysed by glycine hydroxymethyltransferase: glyA (MEALZ_3223).
(2) 5,10-Methylenetetrahydrofolate <=> 5,10-Methenyltetrahydrofolate. 5,10-Methylenetetrahydrofolate + NADP+ <=> 5,10-Methenyltetrahydrofolate + NADPH (R01220, EC 1.5.1.5). Catalysed by methylenetetrahydrofolate/methylenetetrahydromethanopterin dehydrogenase (NADP+): mtdA (MEALZ_3221); methylenetetrahydrofolate dehydrogenase (NADP+) / methenyltetrahydrofolate cyclohydrolase: folD (MEALZ_1417).
(3) 5,10-Methenyltetrahydrofolate <=> 10-Formyltetrahydrofolate. 5,10-Methenyltetrahydrofolate + H2O <=> 10-Formyltetrahydrofolate + H+ (R01655, EC 3.5.4.9). Catalysed by methylenetetrahydrofolate dehydrogenase (NADP+) / methenyltetrahydrofolate cyclohydrolase: folD; methenyltetrahydrofolate cyclohydrolase: fchA (MEALZ_3491).
(4) 10-Formyltetrahydrofolate => Tetrahydrofolate. Tetrahydrofolate + Formate + ATP <=> ADP + Orthophosphate + 10-Formyltetrahydrofolate (R00943, EC 6.3.4.3). Catalysed by formate--tetrahydrofolate ligase: ftfL (MEALZ_3224).
